Oxidative Phosphorylation in an organism or community that the file does not name
Subsystem of Annotated_Hydrocow_Kbase (AzizBenA/iABA974_SoF1_GEM), a genome-scale metabolic model of an organism or community that the file does not name. It holds 9 reactions and 13 genes.
The model file names no subsystems; reactions are grouped by the subsystem or pathway that their identifiers have in BiGG, VMH, KEGG or MetaCyc, so a group may be only a fragment of its pathway.

- FADH2 + Ubiquinone-8 => FAD + H+ + Ubiquinol-8 in the cytosol. succinate dehyrdogenase, encoded by Annotated_genome.CDS.1032 and Annotated_genome.CDS.1031.
- L-Lactate + Ubiquinone-8 => Pyruvate + Ubiquinol-8 in the cytosol. lactate oxidation (EC 1.1.2.3), encoded by Annotated_genome.CDS.1482.
- ATP + PPi + H+ <=> ADP + Triphosphate in the cytosol. polyphosphate kinase (EC 2.7.4.1), encoded by Annotated_genome.CDS.1905.
- NADH [cytosol] + NADP [cytosol] + 2 H+ [extracellular space] => NAD [cytosol] + NADPH [cytosol] + 2 H+ [cytosol]. NAD(P) transhydrogenase (periplasm) (EC 1.6.1.1), encoded by Annotated_genome.CDS.81 and Annotated_genome.CDS.80 and Annotated_genome.CDS.79.
- 2 H+ [cytosol] + H2 [cytosol] + Ubiquinone-8 [cytosol] => 2 H+ [extracellular space] + Ubiquinol-8 [cytosol]. hydrogenase (ubiquinone-8: 2 protons) (periplasm) (EC 1.18.99.1), encoded by Annotated_genome.CDS.519 and Annotated_genome.CDS.518 and Annotated_genome.CDS.3736.
- H+ [extracellular space] + Nitrate [cytosol] + Ubiquinol-8 [cytosol] => H2O [cytosol] + Nitrite [cytosol] + Ubiquinone-8 [cytosol]. Nitrate reductase (Ubiquinol-8) (periplasm) (EC 1.7.99.4), encoded by Annotated_genome.CDS.4007 and Annotated_genome.CDS.2308.
- Glycerol-3-phosphate + Menaquinone 8 => Glycerone-phosphate + Menaquinol 8 in the cytosol. glycerol-3-phosphate dehydrogenase (menaquinone-8) (EC 1.1.99.5), encoded by Annotated_genome.CDS.1664.
- H+ [extracellular space] + Nitrate [cytosol] + Menaquinol 8 [cytosol] => H2O [cytosol] + Nitrite [cytosol] + Menaquinone 8 [cytosol]. Nitrate reductase (Menaquinol-8) (periplasm), encoded by Annotated_genome.CDS.4007 and Annotated_genome.CDS.2308.
- L-Lactate + Menaquinone 8 => Pyruvate + Menaquinol 8 in the cytosol. L-Lactate dehydrogenase (menaquinone) (EC 1.1.2.3), encoded by Annotated_genome.CDS.1482.

Genes: Annotated_genome.CDS.1032, Annotated_genome.CDS.1031, Annotated_genome.CDS.1482, Annotated_genome.CDS.1664, Annotated_genome.CDS.1905, Annotated_genome.CDS.81, Annotated_genome.CDS.80, Annotated_genome.CDS.79, Annotated_genome.CDS.519, Annotated_genome.CDS.518, Annotated_genome.CDS.3736, Annotated_genome.CDS.4007, Annotated_genome.CDS.2308